One subsystem of Lu2021_Ylipolytica_MODEL2109130007 (rpazuki/Organisms-Of-Interest), a genome-scale metabolic model of an organism or community that the file does not name: 47 reactions and 30 genes.

- 5-(methylsulfanyl)-2,3-dioxopentyl phosphate + 3 H2O -> 4-methylthio-2-oxobutanoate + formate + 6 H+ + phosphate in the cytoplasm. 2,3-diketo-5-methylthio-1-phosphopentane degradation reaction (EC 1.13.11.54, 3.1.3.77), encoded by YEL038W [Yarrowia_lipolytica@Seq_1521] and YMR009W [Yarrowia_lipolytica@Seq_4111]. PMID 14506228.
- (2S)-2-isopropyl-3-oxosuccinate + H+ -> 4-methyl-2-oxopentanoate + CO2 in the cytoplasm. 2-oxo-4-methyl-3-carboxypentanoate decarboxylation (EC 2.6.1.42), encoded by YHR208W [Yarrowia_lipolytica@Seq_6320].
- 2-oxoglutarate + L-leucine <-> 4-methyl-2-oxopentanoate + L-glutamate in the cytoplasm. leucine transaminase (EC 2.6.1.42), encoded by YHR208W [Yarrowia_lipolytica@Seq_6320]. PMID 9748245.
- 2-oxoadipic acid + L-glutamate <-> 2-oxoglutarate + L-2-aminoadipate in the cytoplasm. 2-aminoadipate transaminase (EC 2.6.1.39, 2.6.1.57, 2.6.1.7), encoded by YER152C [Yarrowia_lipolytica@Seq_587] or YGL202W [Yarrowia_lipolytica@Seq_286] or YJL060W [Yarrowia_lipolytica@Seq_3809]. PMID 10714900, 19342587.
- 2-oxoglutarate + L-aspartate <-> L-glutamate + oxaloacetate in the cytoplasm. aspartate transaminase (EC 2.6.1.1), encoded by YLR027C [Yarrowia_lipolytica@Seq_2744] or YKL106W [Yarrowia_lipolytica@Seq_2111]. PMID 1859361.
- ATP + L-cysteine + L-glutamate -> ADP + H+ + L-gamma-glutamyl-L-cysteine + phosphate in the cytoplasm. gamma-glutamylcysteine synthetase (EC 6.3.2.2), encoded by YJL101C [Yarrowia_lipolytica@Seq_2445].
- ATP + L-gamma-glutamyl-L-cysteine + L-glycine -> ADP + glutathione + H+ + phosphate in the cytoplasm. glutathione synthetase (EC 6.3.2.3), encoded by YOL049W [Yarrowia_lipolytica@Seq_3117].
- 2-oxoglutarate + L-isoleucine <-> (S)-3-methyl-2-oxopentanoate + L-glutamate in the cytoplasm. isoleucine transaminase (EC 2.6.1.42), encoded by YHR208W [Yarrowia_lipolytica@Seq_6320]. PMID 8798704.
- 2-oxoglutarate + L-phenylalanine <-> keto-phenylpyruvate + L-glutamate in the cytoplasm. phenylalanine transaminase (EC 2.6.1.39, 2.6.1.57), encoded by YGL202W [Yarrowia_lipolytica@Seq_286]. PMID 9491082, 9491083.
- 3-(4-hydroxyphenyl)pyruvate + L-glutamate <-> 2-oxoglutarate + L-tyrosine in the cytoplasm. tyrosine transaminase (EC 2.6.1.39, 2.6.1.57), encoded by YGL202W [Yarrowia_lipolytica@Seq_286]. PMID 9491082, 9491083.
- 2-oxoglutarate + erythro-4-hydroxy-L-glutamic acid -> 4-hydroxy-2-oxoglutarate + L-glutamate in the cytoplasm. L-erythro-4-hydroxyglutamate:2-oxoglutarate aminotransferase (EC 2.6.1.1), encoded by YLR027C [Yarrowia_lipolytica@Seq_2744].
- 2-oxoglutarate + L-valine <-> 3-methyl-2-oxobutanoate + L-glutamate in the cytoplasm. valine transaminase (EC 2.6.1.42), encoded by YHR208W [Yarrowia_lipolytica@Seq_6320]. PMID 9748245.
- 2-oxoglutarate + L-tryptophan -> indole-3-pyruvate + L-glutamate in the cytoplasm. tryptophan transaminase (EC 2.6.1.39, 2.6.1.57), encoded by YGL202W [Yarrowia_lipolytica@Seq_286]. PMID 9491082, 9491083.
- (2S)-2-isopropyl-3-oxosuccinate + H+ -> 4-methyl-2-oxopentanoate + CO2 in the mitochondrion. 2-oxo-4-methyl-3-carboxypentanoate decarboxylation (EC 2.6.1.42), encoded by YHR208W [Yarrowia_lipolytica@Seq_6320].
- 2-oxoglutarate + L-leucine <-> 4-methyl-2-oxopentanoate + L-glutamate in the mitochondrion. leucine transaminase (EC 2.6.1.42), encoded by YHR208W [Yarrowia_lipolytica@Seq_6320]. PMID 8798704.
- L-glutamate + oxaloacetate -> 2-oxoglutarate + L-aspartate in the mitochondrion. aspartate transaminase (EC 2.6.1.1), encoded by YKL106W [Yarrowia_lipolytica@Seq_2111]. PMID 1482685.
- 2-oxoglutarate + L-isoleucine <-> (S)-3-methyl-2-oxopentanoate + L-glutamate in the mitochondrion. isoleucine transaminase (EC 2.6.1.42), encoded by YHR208W [Yarrowia_lipolytica@Seq_6320]. PMID 8798704.
- 2-oxoglutarate + L-valine <-> 3-methyl-2-oxobutanoate + L-glutamate in the mitochondrion. valine transaminase, mitochondiral (EC 2.6.1.42), encoded by YHR208W [Yarrowia_lipolytica@Seq_6320]. PMID 9748245.
- 2-oxoglutarate + erythro-4-hydroxy-L-glutamic acid -> 4-hydroxy-2-oxoglutarate + L-glutamate in the mitochondrion. L-erythro-4-hydroxyglutamate:2-oxoglutarate aminotransferase (EC 2.6.1.1), encoded by YKL106W [Yarrowia_lipolytica@Seq_2111].
- H2O + S-adenosyl-L-homocysteine -> adenosine + L-homocysteine in the cytoplasm. adenosylhomocysteinase (EC 3.3.1.1), encoded by YER043C [Yarrowia_lipolytica@Seq_5982]. PMID 15556636.
- 5-methyltetrahydropteroyltri-L-glutamic acid + L-homocysteine -> L-methionine + tetrahydropteroyltri-L-glutamic acid in the cytoplasm. 5-methyltetrahydropteroyltriglutamate-homocysteine S-methyltransferase (EC 2.1.1.14), encoded by YER091C [Yarrowia_lipolytica@Seq_843]. PMID 3542720.
- ATP + H2O + L-methionine -> diphosphate + phosphate + S-adenosyl-L-methionine in the cytoplasm. methionine adenosyltransferase (EC 2.5.1.6), encoded by YDR502C [Yarrowia_lipolytica@Seq_4461]. PMID 194884.
- H+ + S-adenosyl-L-methionine -> CO2 + S-adenosylmethioninamine in the cytoplasm. adenosylmethionine decarboxylase (EC 4.1.1.50), encoded by YOL052C [Yarrowia_lipolytica@Seq_4488]. PMID 3087344.
- putrescine + S-adenosylmethioninamine -> 5'-S-methyl-5'-thioadenosine + H+ + spermidine in the cytoplasm. spermidine synthase (EC 2.5.1.16), encoded by YPR069C [Yarrowia_lipolytica@Seq_3873].
- 5'-S-methyl-5'-thioadenosine + phosphate -> adenine + S-methyl-5-thio-alpha-D-ribose 1-phosphate in the cytoplasm. 5'-methylthioadenosine phosphorylase (EC 2.4.2.28), encoded by YLR017W [Yarrowia_lipolytica@Seq_1555]. PMID 14506228.
- S-adenosylmethioninamine + spermidine -> 5'-S-methyl-5'-thioadenosine + H+ + spermine in the cytoplasm. spermine synthase (EC 2.5.1.22), encoded by YLR146C [Yarrowia_lipolytica@Seq_6348].
- L-homocysteine + L-serine -> H2O + L-cystathionine in the cytoplasm. cystathionine beta-synthase (EC 4.2.1.22), encoded by YGR155W [Yarrowia_lipolytica@Seq_1298]. PMID 10766767.
- H2O + L-cystathionine -> ammonium + L-homocysteine + pyruvate in the cytoplasm. cystathionine b-lyase (EC 4.4.1.8), encoded by YGL184C [Yarrowia_lipolytica@Seq_5855]. PMID 10922376.
- 5-methyltetrahydrofolate + L-homocysteine -> H+ + L-methionine + THF in the cytoplasm. methionine synthase (EC 2.1.1.14), encoded by YER091C [Yarrowia_lipolytica@Seq_843]. PMID 16083849.
- H2O + L-cystathionine -> 2-oxobutanoate + ammonium + L-cysteine in the cytoplasm. cystathionine g-lyase (EC 4.4.1.1), encoded by YAL012W [Yarrowia_lipolytica@Seq_4275]. PMID 1577698.
- L-cysteine + O-acetyl-L-homoserine -> acetate + H+ + L-cystathionine in the cytoplasm. cystathionine gamma-synthase (EC 2.5.1.48), encoded by YML082W [Yarrowia_lipolytica@Seq_4209]. PMID 10821189.
- L-cysteine + O-succinyl-L-homoserine <-> H+ + L-cystathionine + succinate in the cytoplasm. O-succinylhomoserine lyase (L-cysteine) (EC 4.4.1.1), encoded by YML082W [Yarrowia_lipolytica@Seq_4209] or YAL012W [Yarrowia_lipolytica@Seq_4275]. PMID 8511969.
- ATP + L-aspartate -> 4-phospho-L-aspartate + ADP in the cytoplasm. aspartate kinase (EC 2.7.2.4), encoded by YER052C [Yarrowia_lipolytica@Seq_2838]. PMID 9315655.
- 4-phospho-L-aspartate + H+ + NADPH -> L-aspartate 4-semialdehyde + NADP(+) + phosphate in the cytoplasm. aspartate-semialdehyde dehydrogenase (EC 1.2.1.11), encoded by YDR158W [Yarrowia_lipolytica@Seq_1426]. PMID 2570346.
- H+ + L-aspartate 4-semialdehyde + NADH -> L-homoserine + NAD in the cytoplasm. homoserine dehydrogenase (NADH) (EC 1.1.1.3), encoded by YJR139C [Yarrowia_lipolytica@Seq_5660]. PMID 8500624, 11341914.
- acetyl-CoA + L-homoserine -> CoA + O-acetyl-L-homoserine in the cytoplasm. homoserine O-trans-acetylase (EC 2.3.1.31), encoded by YNL277W [Yarrowia_lipolytica@Seq_5417]. PMID 16232856.
- methanethiol + O-acetyl-L-homoserine -> acetate + H+ + L-methionine in the cytoplasm. O-acetylhomoserine (thiol)-lyase (EC 2.5.1.47, 2.5.1.49), encoded by YLR303W [Yarrowia_lipolytica@Seq_959]. PMID 15042590.
- hydrogen sulfide + O-acetyl-L-homoserine -> acetate + H+ + L-homocysteine in the cytoplasm. O-acetylhomoserine (thiol)-lyase (EC 2.5.1.47, 2.5.1.49), encoded by YLR303W [Yarrowia_lipolytica@Seq_959]. PMID 15042590.
- H+ + L-aspartate 4-semialdehyde + NADPH -> L-homoserine + NADP(+) in the cytoplasm. homoserine dehydrogenase (NADP) (EC 1.1.1.3), encoded by YJR139C [Yarrowia_lipolytica@Seq_5660]. PMID 8500624.
- hydrogen sulfide + O-acetyl-L-serine -> acetate + H+ + L-cysteine in the cytoplasm. cysteine synthase (EC 2.5.1.47, 2.5.1.49), encoded by YLR303W [Yarrowia_lipolytica@Seq_959]. PMID 21623372, 7765825.
- L-serine -> ammonium + pyruvate in the cytoplasm. L-serine deaminase (EC 4.3.1.17, 4.3.1.19), encoded by YCL064C [Yarrowia_lipolytica@Seq_3190] or YCL064C [Yarrowia_lipolytica@Seq_3509]. PMID 2194168.
- L-threonine -> 2-oxobutanoate + ammonium in the cytoplasm. L-threonine deaminase (EC 4.3.1.17, 4.3.1.19), encoded by YCL064C [Yarrowia_lipolytica@Seq_3190] or YCL064C [Yarrowia_lipolytica@Seq_3509]. PMID 1628804.
- (S)-malate + NAD <-> H+ + NADH + oxaloacetate in the mitochondrion. malate dehydrogenase (EC 1.1.1.37), encoded by YKL085W [Yarrowia_lipolytica@Seq_2856]. PMID 9175438.
- nicotinamide ribose + phosphate -> alpha-D-ribose 1-phosphate(2-) + H+ + nicotinamide in the cytoplasm. purine-nucleoside phosphorylase (EC 2.4.2.1, 2.4.2.28, 3.2.2.3), encoded by YDR400W [Yarrowia_lipolytica@Seq_1734] and YLR017W [Yarrowia_lipolytica@Seq_1555] and YLR209C [Yarrowia_lipolytica@Seq_4593]. PMID 17482543.
- 2-oxoglutarate + L-aspartate <-> L-glutamate + oxaloacetate in the peroxisome. aspartate transaminase (EC 2.6.1.1), encoded by YLR027C [Yarrowia_lipolytica@Seq_2744]. PMID 9288922.
- 3-(4-hydroxyphenyl)pyruvate + L-glutamate -> 2-oxoglutarate + L-tyrosine in the peroxisome. tyrosine transaminase (EC 2.6.1.1), encoded by YLR027C [Yarrowia_lipolytica@Seq_2744].
- 2-oxoglutarate + erythro-4-hydroxy-L-glutamic acid -> 4-hydroxy-2-oxoglutarate + L-glutamate in the peroxisome. L-erythro-4-hydroxyglutamate:2-oxoglutarate aminotransferase (EC 2.6.1.1), encoded by YLR027C [Yarrowia_lipolytica@Seq_2744].

Subsystem: Cysteine and methionine metabolism